A KEGG organism pathway
Organism: Lactobacillus helveticus H9 (Prokaryotes > Bacteria > Bacilli > Lactobacillus)
Genes are placed on KEGG's reference pathway by orthology. The organism may not use every step.

[Reaction sequence 1]
1) Acetyl-[acyl-carrier protein] + Malonyl-[acyl-carrier protein] => Acetoacetyl-[acp]. Acetyl-[acyl-carrier protein] + Malonyl-[acyl-carrier protein] <=> Acetoacetyl-[acp] + CO2 + Acyl-carrier protein (R04355, EC 2.3.1.179). Catalysed by 3-oxoacyl-[acyl-carrier-protein] synthase II: LBH_1619.
2) Acetoacetyl-[acp] => (3R)-3-Hydroxybutanoyl-[acyl-carrier protein]. (3R)-3-Hydroxybutanoyl-[acyl-carrier protein] + NADP+ <=> Acetoacetyl-[acp] + NADPH + H+ (R04533, EC 1.1.1.100). Catalysed by 3-oxoacyl-[acyl-carrier protein] reductase: LBH_0568, LBH_1620.
3) (3R)-3-Hydroxybutanoyl-[acyl-carrier protein] => But-2-enoyl-[acyl-carrier protein]. (3R)-3-Hydroxybutanoyl-[acyl-carrier protein] <=> But-2-enoyl-[acyl-carrier protein] + H2O (R04428, EC 4.2.1.59). Catalysed by 3-hydroxyacyl-[acyl-carrier-protein] dehydratase: LBH_1617, LBH_1625.
4) But-2-enoyl-[acyl-carrier protein] => Butyryl-[acp]. Butyryl-[acp] + NAD+ <=> But-2-enoyl-[acyl-carrier protein] + NADH + H+ (R04429, EC 1.3.1.9). Catalysed by enoyl-[acyl-carrier protein] reductase I: LBH_1613. Alternatively: Butyryl-[acp] + NADP+ <=> But-2-enoyl-[acyl-carrier protein] + NADPH + H+ (R04430, EC 1.3.1.10). Catalysed by enoyl-[acyl-carrier protein] reductase I: LBH_1613.
5) Butyryl-[acp] + Malonyl-[acyl-carrier protein] => 3-Oxohexanoyl-[acp]. Butyryl-[acp] + Malonyl-[acyl-carrier protein] <=> 3-Oxohexanoyl-[acp] + CO2 + Acyl-carrier protein (R04952, EC 2.3.1.179). Catalysed by 3-oxoacyl-[acyl-carrier-protein] synthase II: LBH_1619.
6) 3-Oxohexanoyl-[acp] => (3R)-3-Hydroxyhexanoyl-[acyl-carrier protein]. (3R)-3-Hydroxyhexanoyl-[acyl-carrier protein] + NADP+ <=> 3-Oxohexanoyl-[acp] + NADPH + H+ (R04953, EC 1.1.1.100). Catalysed by 3-oxoacyl-[acyl-carrier protein] reductase: LBH_0568, LBH_1620.
7) (3R)-3-Hydroxyhexanoyl-[acyl-carrier protein] => trans-Hex-2-enoyl-[acp]. (3R)-3-Hydroxyhexanoyl-[acyl-carrier protein] <=> trans-Hex-2-enoyl-[acp] + H2O (R04954, EC 4.2.1.59). Catalysed by 3-hydroxyacyl-[acyl-carrier-protein] dehydratase: LBH_1617, LBH_1625.
8) trans-Hex-2-enoyl-[acp] => Hexanoyl-[acp]. Hexanoyl-[acp] + NAD+ <=> trans-Hex-2-enoyl-[acp] + NADH + H+ (R04955, EC 1.3.1.9). Catalysed by enoyl-[acyl-carrier protein] reductase I: LBH_1613. Alternatively: Hexanoyl-[acp] + NADP+ <=> trans-Hex-2-enoyl-[acp] + NADPH + H+ (R04956, EC 1.3.1.10). Catalysed by enoyl-[acyl-carrier protein] reductase I: LBH_1613.
9) Hexanoyl-[acp] + Malonyl-[acyl-carrier protein] => 3-Oxooctanoyl-[acp]. Hexanoyl-[acp] + Malonyl-[acyl-carrier protein] <=> 3-Oxooctanoyl-[acp] + CO2 + Acyl-carrier protein (R04957, EC 2.3.1.179). Catalysed by 3-oxoacyl-[acyl-carrier-protein] synthase II: LBH_1619.
10) 3-Oxooctanoyl-[acp] => (3R)-3-Hydroxyoctanoyl-[acyl-carrier protein]. (3R)-3-Hydroxyoctanoyl-[acyl-carrier protein] + NADP+ <=> 3-Oxooctanoyl-[acp] + NADPH + H+ (R04536, EC 1.1.1.100). Catalysed by 3-oxoacyl-[acyl-carrier protein] reductase: LBH_0568, LBH_1620.
11) (3R)-3-Hydroxyoctanoyl-[acyl-carrier protein] => trans-Oct-2-enoyl-[acp]. (3R)-3-Hydroxyoctanoyl-[acyl-carrier protein] <=> trans-Oct-2-enoyl-[acp] + H2O (R04537, EC 4.2.1.59). Catalysed by 3-hydroxyacyl-[acyl-carrier-protein] dehydratase: LBH_1617, LBH_1625.
12) trans-Oct-2-enoyl-[acp] => Octanoyl-[acp]. Octanoyl-[acp] + NAD+ <=> trans-Oct-2-enoyl-[acp] + NADH + H+ (R04958, EC 1.3.1.9). Catalysed by enoyl-[acyl-carrier protein] reductase I: LBH_1613. Alternatively: Octanoyl-[acp] + NADP+ <=> trans-Oct-2-enoyl-[acp] + NADPH + H+ (R04959, EC 1.3.1.10). Catalysed by enoyl-[acyl-carrier protein] reductase I: LBH_1613.
13) Octanoyl-[acp] + Malonyl-[acyl-carrier protein] => 3-Oxodecanoyl-[acp]. Octanoyl-[acp] + Malonyl-[acyl-carrier protein] <=> 3-Oxodecanoyl-[acp] + CO2 + Acyl-carrier protein (R04960, EC 2.3.1.179). Catalysed by 3-oxoacyl-[acyl-carrier-protein] synthase II: LBH_1619.
14) 3-Oxodecanoyl-[acp] => (3R)-3-Hydroxydecanoyl-[acyl-carrier protein]. (3R)-3-Hydroxydecanoyl-[acyl-carrier protein] + NADP+ <=> 3-Oxodecanoyl-[acp] + NADPH (R04534, EC 1.1.1.100). Catalysed by 3-oxoacyl-[acyl-carrier protein] reductase: LBH_0568, LBH_1620.
15) (3R)-3-Hydroxydecanoyl-[acyl-carrier protein] => trans-Dec-2-enoyl-[acp]. (3R)-3-Hydroxydecanoyl-[acyl-carrier protein] <=> trans-Dec-2-enoyl-[acp] + H2O (R04535, EC 4.2.1.59). Catalysed by 3-hydroxyacyl-[acyl-carrier-protein] dehydratase: LBH_1617, LBH_1625.
16) trans-Dec-2-enoyl-[acp] => Decanoyl-[acp]. Decanoyl-[acp] + NAD+ <=> trans-Dec-2-enoyl-[acp] + NADH + H+ (R04961, EC 1.3.1.9). Catalysed by enoyl-[acyl-carrier protein] reductase I: LBH_1613. Alternatively: Decanoyl-[acp] + NADP+ <=> trans-Dec-2-enoyl-[acp] + NADPH + H+ (R04962, EC 1.3.1.10). Catalysed by enoyl-[acyl-carrier protein] reductase I: LBH_1613.
17) Decanoyl-[acp] + Malonyl-[acyl-carrier protein] => 3-Oxododecanoyl-[acp]. Decanoyl-[acp] + Malonyl-[acyl-carrier protein] <=> 3-Oxododecanoyl-[acp] + CO2 + Acyl-carrier protein (R04963, EC 2.3.1.179). Catalysed by 3-oxoacyl-[acyl-carrier-protein] synthase II: LBH_1619.
18) 3-Oxododecanoyl-[acp] => (3R)-3-Hydroxydodecanoyl-[acyl-carrier protein]. (3R)-3-Hydroxydodecanoyl-[acyl-carrier protein] + NADP+ <=> 3-Oxododecanoyl-[acp] + NADPH + H+ (R04964, EC 1.1.1.100). Catalysed by 3-oxoacyl-[acyl-carrier protein] reductase: LBH_0568, LBH_1620.
19) (3R)-3-Hydroxydodecanoyl-[acyl-carrier protein] => trans-Dodec-2-enoyl-[acp]. (3R)-3-Hydroxydodecanoyl-[acyl-carrier protein] <=> trans-Dodec-2-enoyl-[acp] + H2O (R04965, EC 4.2.1.59). Catalysed by 3-hydroxyacyl-[acyl-carrier-protein] dehydratase: LBH_1617, LBH_1625.
20) trans-Dodec-2-enoyl-[acp] => Dodecanoyl-[acyl-carrier protein]. Dodecanoyl-[acyl-carrier protein] + NAD+ <=> trans-Dodec-2-enoyl-[acp] + NADH + H+ (R04724, EC 1.3.1.9). Catalysed by enoyl-[acyl-carrier protein] reductase I: LBH_1613. Alternatively: Dodecanoyl-[acyl-carrier protein] + NADP+ <=> trans-Dodec-2-enoyl-[acp] + NADPH + H+ (R04725, EC 1.3.1.10). Catalysed by enoyl-[acyl-carrier protein] reductase I: LBH_1613.
21) Dodecanoyl-[acyl-carrier protein] + Malonyl-[acyl-carrier protein] => 3-Oxotetradecanoyl-[acp]. Dodecanoyl-[acyl-carrier protein] + Malonyl-[acyl-carrier protein] <=> 3-Oxotetradecanoyl-[acp] + CO2 + Acyl-carrier protein (R04726, EC 2.3.1.179). Catalysed by 3-oxoacyl-[acyl-carrier-protein] synthase II: LBH_1619.
22) 3-Oxotetradecanoyl-[acp] => (3R)-3-Hydroxytetradecanoyl-[acyl-carrier protein]. (3R)-3-Hydroxytetradecanoyl-[acyl-carrier protein] + NADP+ <=> 3-Oxotetradecanoyl-[acp] + NADPH + H+ (R04566, EC 1.1.1.100). Catalysed by 3-oxoacyl-[acyl-carrier protein] reductase: LBH_0568, LBH_1620.
23) (3R)-3-Hydroxytetradecanoyl-[acyl-carrier protein] => trans-Tetradec-2-enoyl-[acp]. (3R)-3-Hydroxytetradecanoyl-[acyl-carrier protein] <=> trans-Tetradec-2-enoyl-[acp] + H2O (R04568, EC 4.2.1.59). Catalysed by 3-hydroxyacyl-[acyl-carrier-protein] dehydratase: LBH_1617, LBH_1625.
24) trans-Tetradec-2-enoyl-[acp] => Tetradecanoyl-[acp]. Tetradecanoyl-[acp] + NAD+ <=> trans-Tetradec-2-enoyl-[acp] + NADH + H+ (R04966, EC 1.3.1.9). Catalysed by enoyl-[acyl-carrier protein] reductase I: LBH_1613. Alternatively: Tetradecanoyl-[acp] + NADP+ <=> trans-Tetradec-2-enoyl-[acp] + NADPH + H+ (R04967, EC 1.3.1.10). Catalysed by enoyl-[acyl-carrier protein] reductase I: LBH_1613.
25) Tetradecanoyl-[acp] + Malonyl-[acyl-carrier protein] => 3-Oxohexadecanoyl-[acp]. Tetradecanoyl-[acp] + Malonyl-[acyl-carrier protein] <=> 3-Oxohexadecanoyl-[acp] + CO2 + Acyl-carrier protein (R04968, EC 2.3.1.179). Catalysed by 3-oxoacyl-[acyl-carrier-protein] synthase II: LBH_1619.
26) 3-Oxohexadecanoyl-[acp] => (3R)-3-Hydroxypalmitoyl-[acyl-carrier protein]. (3R)-3-Hydroxypalmitoyl-[acyl-carrier protein] + NADP+ <=> 3-Oxohexadecanoyl-[acp] + NADPH + H+ (R04543, EC 1.1.1.100). Catalysed by 3-oxoacyl-[acyl-carrier protein] reductase: LBH_0568, LBH_1620.
27) (3R)-3-Hydroxypalmitoyl-[acyl-carrier protein] => trans-Hexadec-2-enoyl-[acp]. (3R)-3-Hydroxypalmitoyl-[acyl-carrier protein] <=> trans-Hexadec-2-enoyl-[acp] + H2O (R04544, EC 4.2.1.59). Catalysed by 3-hydroxyacyl-[acyl-carrier-protein] dehydratase: LBH_1617, LBH_1625.
28) trans-Hexadec-2-enoyl-[acp] => Hexadecanoyl-[acp]. Hexadecanoyl-[acp] + NAD+ <=> trans-Hexadec-2-enoyl-[acp] + NADH + H+ (R04969, EC 1.3.1.9). Catalysed by enoyl-[acyl-carrier protein] reductase I: LBH_1613. Alternatively: Hexadecanoyl-[acp] + NADP+ <=> trans-Hexadec-2-enoyl-[acp] + NADPH + H+ (R04970, EC 1.3.1.10). Catalysed by enoyl-[acyl-carrier protein] reductase I: LBH_1613.

[Reaction sequence 2 (genes listed for only part of it)]
1) Acetyl-CoA => Malonyl-CoA. ATP + Acetyl-CoA + HCO3- <=> ADP + Orthophosphate + Malonyl-CoA (R00742, EC 6.4.1.2). Catalysed by acetyl-CoA carboxylase, biotin carboxylase subunit: LBH_1616; acetyl-CoA carboxylase carboxyl transferase subunit alpha: LBH_1614; acetyl-CoA carboxylase carboxyl transferase subunit beta: LBH_1615; acetyl-CoA carboxylase biotin carboxyl carrier protein: LBH_1618.
2) Malonyl-CoA => Malonyl-[acyl-carrier protein]. Malonyl-CoA + Acyl-carrier protein <=> CoA + Malonyl-[acyl-carrier protein] (R01626, EC 2.3.1.39). Catalysed by [acyl-carrier-protein] S-malonyltransferase: LBH_1621.
3) From the substrate of step 1: Acetyl-CoA => Acetyl-[acyl-carrier protein]. Reaction R01624. No gene is listed for this step.
4) Acetyl-[acyl-carrier protein] + Malonyl-[acyl-carrier protein] => Acetoacetyl-[acp]. Reaction R04355 (LBH_1619), as in step 1 of reaction sequence 1.
- Alternative to steps 3-4: Acetyl-CoA + Malonyl-[acyl-carrier protein] => Acetoacetyl-[acp]. Acetyl-CoA + Malonyl-[acyl-carrier protein] <=> Acetoacetyl-[acp] + CoA + CO2 (R10707, EC 2.3.1.180). Catalysed by 3-oxoacyl-[acyl-carrier-protein] synthase III: LBH_1623.

[Further reactions]
- 3-Oxohexanoyl-CoA <=> Butanoyl-CoA + Acetyl-CoA. Acetyl-CoA + Butanoyl-CoA <=> CoA + 3-Oxohexanoyl-CoA (R01177, EC 2.3.1.9). Catalysed by acetyl-CoA C-acetyltransferase: LBH_0530.
- Acetoacetyl-CoA <=> Acetyl-CoA. 2 Acetyl-CoA <=> CoA + Acetoacetyl-CoA (R00238, EC 2.3.1.9). Catalysed by acetyl-CoA C-acetyltransferase: LBH_0530.
- Hexadecanoyl-[acp] => 3-Oxostearoyl-[acp]. Hexadecanoyl-[acp] + Malonyl-[acyl-carrier protein] <=> 3-Oxostearoyl-[acp] + Acyl-carrier protein + CO2 (R07762, EC 2.3.1.179). Catalysed by 3-oxoacyl-[acyl-carrier-protein] synthase II: LBH_1619.
- 3-Oxostearoyl-[acp] => (3R)-3-Hydroxyoctadecanoyl-[acyl-carrier protein]. 3-Oxostearoyl-[acp] + NADPH + H+ <=> (3R)-3-Hydroxyoctadecanoyl-[acyl-carrier protein] + NADP+ (R07763, EC 1.1.1.100). Catalysed by 3-oxoacyl-[acyl-carrier protein] reductase: LBH_0568, LBH_1620.
- (3R)-3-Hydroxyoctadecanoyl-[acyl-carrier protein] => (2E)-Octadecenoyl-[acp]. (3R)-3-Hydroxyoctadecanoyl-[acyl-carrier protein] <=> (2E)-Octadecenoyl-[acp] + H2O (R07764, EC 2.3.1.-, 4.2.1.-). Catalysed by 3-hydroxyacyl-[acyl-carrier-protein] dehydratase: LBH_1617, LBH_1625.
- (2E)-Octadecenoyl-[acp] => Octadecanoyl-[acyl-carrier protein]. (2E)-Octadecenoyl-[acp] + NADH + H+ <=> Octadecanoyl-[acyl-carrier protein] + NAD+ (R07765, EC 1.3.1.9). Catalysed by enoyl-[acyl-carrier protein] reductase I: LBH_1613.

Name of this pathway: Fatty acid metabolism - Lactobacillus helveticus H9
KEGG pathway lhh01212
Class: Pathway map

[Modules complete in this genome]
- Fatty acid biosynthesis, initiation (M00082)
- Fatty acid biosynthesis, elongation (M00083)
